EMBL GEMs Prevotella oulorum JCM 14966: Exchange and demand reactions
Organism: Prevotella oulorum JCM 14966
127 reactions.

Boundary reactions, extracellular space, both ways: D-Glucose; H2O; 2',3'-Cyclic AMP; 2',3'-Cyclic CMP; 2',3'-Cyclic GMP; 2',3'-Cyclic UMP; Meso-2,6-Diaminoheptanedioate; H+; L-Leucine; 3'-AMP; 3'-cmp; 3'-GMP; 3'-UMP; 4-Aminobenzoate; Chloride; 5-Methylthio-D-ribose; L Arabinitol; Acetaldehyde; Acetate; Phosphate; Adenosine; Inosine; Ammonium; Agmatine; 2-Oxoglutarate; L-Malate; L-Asparagine; L-Glutamine; L-Serine; L-Threonine; L-Arginine; Allantoin; Cys-Gly; Maltotriose; N-Acetyl-D-glucosamine(anhydrous)N-Acetylmuramic acid; Fe3+; Ornithine; L-Aspartate; L-Phenylalanine; Potassium; L-Proline; Methanol; Butyrate (n-C4:0); Benzoate; Calcium; Cellulose (n=6 repeating units); Magnesium; Mn2+; Co2+; Zinc; Succinate; Formate; CO2; Coenzyme A; Cu2+; O2; L-Cystathionine; Cytidine; Deoxyadenosine; Deoxyinosine; Deoxycytidine; Deoxyguanosine; Deoxyuridine; Phosphoethanolamine KDO(2)-lipid (A); Ethanolamine; Ethanesulfonate; Ethanol; H2; Fe2+; Enterochelin; Fe-enterobactin; L-Fucose; D-Galactose; Galactomannan(n=4 repeat units mannose, alpha-1,4 man); Galactomannan (n=600 repeat units mannose, alpha-1,4 man); Galactomannan(n=6 repeat units mannose, alpha-1,4 man); Galactitol; D-Glucosamine 6-phosphate; Reduced glutathione; D-Glucuronate; Beta-1,3/1,4-glucan (Barley, n=6, Glc beta1->3,4 Glc); Beta-1,3/1,4-glucan (Barley, n=4, Glc beta1->3,4 Glc); Glycolate; Glycerol; Guanosine; Oxidized glutathione; Hydrogen peroxide; Hydrogen sulfide; L-Histidine; 4-Hydroxyphenylacetate; Hypoxanthine; L-Isoleucine; KDO(2)-lipid IV(A); Lactose; Laminaribiose; D-Mannose 6-phosphate; Undecaprenyl-diphospho-N-acetylmuramoyl-(N-acetylglucosamine)-L-ala-D-glu-meso-2,6-diaminopimeloyl-D-ala-D-ala; Nicotinamide; Nitrite; Nitrate; Uridine; Undecaprenyl diphosphate galactose-rhamnose-mannose-abequose-acetyl; Phthiocerol dimycocerosate A (Mtb); Propionate (n-C3:0); L-Prolinylglycine; O-Phospho-L-serine; Pullulan (n=1200 repeat units, alpha-1,4 and alph-1,6 bounds); Pyruvate; Sulfate; L-Tryptophan; L-Valine; Raffinose; Spermidine; D-Ribose; Salmochelin-S4-Fe-III; Salmochelin-S4; Sulfur; Sucrose; D-tartrate; Thiamin; Thymidine; Toluene; Xanthosine; Xylan (4 backbone units, 1 glcur side chain); Xylotriose; Xylobiose.

Boundary reactions, cytosol, leaves the system: 4-hydroxy-5-methyl-3(2H)-furanone.